One subsystem of Path2Models BMID000000142578, a genome-scale metabolic model of Desulfovibrio vulgaris (strain RCH1): 24 reactions and 24 genes.
The model assigns no subsystems; reactions are grouped by the KEGG pathway of their KEGG reaction, so a group may be only a fragment of its pathway. Arrows are two-way because the pipeline did not curate directions.

reaction | equation | compartment | EC | gene rule | PMID
3-Phospho-D-glycerate:NAD+ 2-oxidoreductase | H(+) + NADH(2-) + 3-phospho-hydroxypyruvate ⇌ 3-phospho-D-glycerate + NAD(+) | intracellular | 1.1.1.95 | Deval_0306 | -
2-Phospho-D-glycerate 2,3-phosphomutase | 3-phospho-D-glycerate ⇌ 2-phospho-D-glycerate | intracellular | 5.4.2.1, 5.4.2.4 | Deval_0819 or Deval_1675 or Deval_1744 or Deval_2711 | -
L-Homoserine:NAD+ oxidoreductase | H(+) + NADH(2-) + L-aspartate 4-semialdehyde ⇌ L-homoserine zwitterion + NAD(+) | intracellular | 1.1.1.3 | Deval_0820 | -
L-homoserine:NADP+ oxidoreductase | H(+) + L-aspartate 4-semialdehyde + NADPH ⇌ L-homoserine zwitterion + NADP(+) | intracellular | 1.1.1.3 | Deval_0820 | -
L-Aspartate-4-semialdehyde:NADP+ oxidoreductase (phosphorylating) | H(+) + 4-phosphonato-L-aspartic acid(2-) + NADPH ⇌ L-aspartate 4-semialdehyde + NADP(+) + phosphate | intracellular | 1.2.1.11 | Deval_2816 | -
D-Glycerate:NADP+ 2-oxidoreductase | H(+) + 3-hydroxypyruvate + NADPH ⇌ D-glycerate + NADP(+) | intracellular | 1.1.1.79, 1.1.1.81, 1.1.1.92 | Deval_0706 | -
D-Glycerate:NAD+ 2-oxidoreductase | H(+) + NADH(2-) + 3-hydroxypyruvate ⇌ D-glycerate + NAD(+) | intracellular | 1.1.1.26, 1.1.1.29, 1.1.1.79, 1.1.1.81 | Deval_0706 | -
dihydrolipoylprotein:NAD+ oxidoreductase | H(+) + NADH(2-) + lipoylprotein ⇌ dihydrolipoylprotein + NAD(+) | intracellular | 1.8.1.4 | Deval_1864 | -
S-aminomethyldihydrolipoylprotein:(6S)-tetrahydrofolate aminomethyltransferase (ammonia-forming) | NH4(+) + dihydrolipoylprotein + (6R)-5,10-methylenetetrahydrofolate ⇌ (6S)-5,6,7,8-tetrahydrofolate + S(8)-aminomethyldihydrolipoylprotein | intracellular | 2.1.2.10 | Deval_1608 or Deval_1111 | -
glycine:lipoylprotein oxidoreductase (decarboxylating and acceptor-aminomethylating) | CO(2) + S(8)-aminomethyldihydrolipoylprotein ⇌ glycine + lipoylprotein | intracellular | 1.4.4.2 | Deval_1862 or Deval_1863 | -
L-Serine:glyoxylate aminotransferase | L-serine + glyoxylate ⇌ glycine + 3-hydroxypyruvate | intracellular | 2.6.1.45 | Deval_2883 or Deval_1111 | -
L-Allothreonine acetaldehyde-lyase | glycine + acetaldehyde ⇌ L-allothreonine zwitterion | intracellular | 4.1.2.48, 4.1.2.49, 4.1.2.5 | Deval_1429 | -
5,10-Methylenetetrahydrofolate:glycine hydroxymethyltransferase | (6R)-5,10-methylenetetrahydrofolate + H2O + glycine ⇌ L-serine + (6S)-5,6,7,8-tetrahydrofolate | intracellular | 2.1.2.1 | Deval_1111 or Deval_1608 | -
L-Serine:pyruvate aminotransferase | pyruvate + L-serine ⇌ L-alanine zwitterion + 3-hydroxypyruvate | intracellular | 2.6.1.51 | Deval_2883 | -
L-serine ammonia-lyase | NH4(+) + pyruvate ⇌ L-serine | intracellular | 4.2.1.13, 4.3.1.15, 4.3.1.17, 4.3.1.19 | Deval_1996 | -
CDP-diacylglycerol:L-serine 3-phosphatidyltransferase | H(+) + CMP + 3-sn-phosphatidyl-L-serine ⇌ a CDP-diacylglycerol + L-serine | intracellular | 2.7.8.8 | Deval_2752 | -
L-serine hydro-lyase [adding 1-C-(indol-3-yl)glycerol 3-phosphate; L-tryptophan and glyceraldehyde-3-phosphate-forming] | H2O + D-glyceraldehyde 3-phosphate + L-tryptophan zwitterion ⇌ L-serine + (1S,2R)-1-C-(indol-3-yl)glycerol 3-phosphate(2-) | intracellular | 4.2.1.20 | Deval_0113 or Deval_0431 or Deval_0432 | -
L-threonine acetaldehyde-lyase (glycine-forming) | glycine + acetaldehyde ⇌ L-threonine zwitterion | intracellular | 4.1.2.48, 4.1.2.5 | Deval_1429 | -
O-phospho-L-homoserine phosphate-lyase (adding water;L-threonine-forming) | O-phosphonato-L-homoserine(2-) + H2O ⇌ L-threonine zwitterion + phosphate | intracellular | 4.2.3.1, 4.2.99.2 | Deval_2967 | -
Glycine:2-oxoglutarate aminotransferase | 2-oxoglutarate + glycine ⇌ glyoxylate + L-glutamate | intracellular | 2.6.1.4, 2.6.1.44 | Deval_2883 | -
Glycine:ferricytochrome-c oxidoreductase (deaminating) | H2O + 2 ferricytochrome c + glycine ⇌ 2 H(+) + NH4(+) + 2 ferrocytochrome c + glyoxylate | intracellular | 1.4.2.1 | Deval_2883 | -
glycine:oxygen oxidoreductase (deaminating) | H2O + glycine + dioxygen ⇌ NH4(+) + hydrogen peroxide + glyoxylate | intracellular | 1.4.3.19, 1.4.3.3 | Deval_2883 | -
ATP:L-aspartate 4-phosphotransferase | ATP + L-aspartate(1-) ⇌ 4-phosphonato-L-aspartic acid(2-) + ADP | intracellular | 2.7.2.4 | Deval_1394 | -
Trimethylaminoacetate:L-homosysteine S-methyltransferase | homocysteine zwitterion + betaine ⇌ N,N-dimethylglycine zwitterion + L-methionine zwitterion | intracellular | 2.1.1.5 | Deval_0013 or Deval_1708 | -

Subsystem: Glycine, serine and threonine metabolism